One subsystem of Lactobacillus reuteri strain KLR2006 (Tjmoutinho/Lactobacillus), a genome-scale metabolic model of Limosilactobacillus reuteri: 43 reactions and 37 genes.
The model file names no subsystems; reactions are grouped by the subsystem or pathway that their identifiers have in BiGG, VMH, KEGG or MetaCyc, so a group may be only a fragment of its pathway.

reaction | equation | compartment | EC | gene rule | PMID
ATP:CMP phosphotransferase | ATP + CMP + H+ ⇌ ADP + CDP | cytosol | 2.7.4.14, 2.7.4.25 | 1598_._306_._peg_._1742 | -
2'-Deoxycytidine diphosphate:oxidized-thioredoxin 2'-oxidoreductase | CDP + trdrd → H2O + dCDP + trdox | cytosol | 1.17.4.1 | 1598_._306_._peg_._1004 and 1598_._306_._peg_._1005 and 1598_._306_._peg_._1051 | -
ATP:dCDP phosphotransferase | ATP + dCDP ⇌ ADP + dCTP | cytosol | 2.7.4.6 | 1598_._306_._peg_._210 | -
ATP:dCMP phosphotransferase | ATP + H+ + dCMP ⇌ ADP + dCDP | cytosol | 2.7.4.14, 2.7.4.25 | 1598_._306_._peg_._1742 | -
NADPH:oxidized-thioredoxin oxidoreductase | NADPH + H+ + trdox ⇌ NADP + trdrd | cytosol | 1.6.4.5, 1.8.1.9 | 1598_._306_._peg_._1504 or 1598_._306_._peg_._836 | -
2'-Deoxyuridine 5'-triphosphate:oxydized-thioredoxin 2'-oxidoreductase | CTP + trdrd → H2O + dCTP + trdox | cytosol | 1.17.4.2 | 1598_._306_._peg_._1124 | -
2'-Deoxyuridine 5'-triphosphate:oxydized-thioredoxin 2'-oxidoreductase | UTP + trdrd → H2O + dUTP + trdox | cytosol | 1.17.4.2 | 1598_._306_._peg_._1124 | -
ATP:dUDP phosphotransferase | ATP + dUDP ⇌ ADP + dUTP | cytosol | 2.7.4.6 | 1598_._306_._peg_._210 | -
dUTP nucleotidohydrolase | H2O + dUTP → PPi + 2 H+ + dUMP | cytosol | 3.6.1.19, 3.6.1.23 | 1598_._306_._peg_._309 | -
ATP:deoxyuridine 5'-phosphotransferase | ATP + Deoxyuridine ⇌ ADP + H+ + dUMP | cytosol | 2.7.1.21 | 1598_._306_._peg_._1867 | -
ATP:dUMP phosphotransferase | ATP + H+ + dUMP ⇌ ADP + dUDP | cytosol | 2.7.4.4, 2.7.4.9 | 1598_._306_._peg_._442 or 1598_._306_._peg_._818 | -
5,10-Methylenetetrahydrofolate:dUMP C-methyltransferase | 5-10-Methylenetetrahydrofolate + dUMP → dTMP + Dihydrofolate | cytosol | 2.1.1.45 | 1598_._306_._peg_._1749 | -
ATP:thymidine 5'-phosphotransferase | ATP + Thymidine ⇌ ADP + H+ + dTMP | cytosol | 2.7.1.21 | 1598_._306_._peg_._1867 | -
ATP:dTMP phosphotransferase | ATP + H+ + dTMP ⇌ ADP + dTDP | cytosol | 2.7.4.12, 2.7.4.13, 2.7.4.9 | 1598_._306_._peg_._1012 | -
ATP:dTDP phosphotransferase | ATP + dTDP ⇌ ADP + TTP | cytosol | 2.7.4.6 | 1598_._306_._peg_._210 | -
2'-Deoxyuridine 5'-diphosphate:oxidized-thioredoxin 2'-oxidoreductase | UDP + trdrd → H2O + dUDP + trdox | cytosol | 1.17.4.1 | 1598_._306_._peg_._1004 and 1598_._306_._peg_._1005 and 1598_._306_._peg_._1051 | -
ATP:CDP phosphotransferase | ATP + CDP ⇌ ADP + CTP | cytosol | 2.7.4.6 | 1598_._306_._peg_._210 | -
UTP:ammonia ligase(ADP-forming) | ATP + NH3 + UTP ⇌ ADP + Phosphate + CTP + 2 H+ | cytosol | 6.3.4.2 | 1598_._306_._peg_._241 or (1598_._306_._peg_._1711 or 1598_._306_._peg_._1712) | -
dCMP aminohydrolase | H2O + H+ + dCMP → NH3 + dUMP | cytosol | 3.5.4.12 | 1598_._306_._peg_._1370 | -
Orotidine-5'-phosphate:diphosphate phospho-alpha-D-ribosyl-transferase | PRPP + Orotate → PPi + H+ + Orotidylic acid | cytosol | 2.4.2.10 | 1598_._306_._peg_._356 or 1598_._306_._peg_._341 | -
orotidine-5'-phosphate carboxy-lyase (UMP-forming) | H+ + Orotidylic acid → CO2 + UMP | cytosol | 4.1.1.23 | 1598_._306_._peg_._357 | -
GTP:uridine 5'-phosphotransferase | GTP + Uridine ⇌ GDP + H+ + UMP | cytosol | 2.7.1.48 | 1598_._306_._peg_._485 | -
ATP:UMP phosphotransferase | ATP + H+ + UMP ⇌ ADP + UDP | cytosol | 2.7.4.14, 2.7.4.22, 2.7.4.4 | 1598_._306_._peg_._986 or (1598_._306_._peg_._442 or 1598_._306_._peg_._818) | -
ATP:uridine 5'-phosphotransferase | ATP + Uridine ⇌ ADP + H+ + UMP | cytosol | 2.7.1.48 | 1598_._306_._peg_._485 | -
ITP:uridine 5'-phosphotransferase | ITP + Uridine ⇌ H+ + IDP + UMP | cytosol | 2.7.1.48 | 1598_._306_._peg_._485 | -
ITP:cytidine 5'-phosphotransferase | ITP + Cytidine ⇌ CMP + H+ + IDP | cytosol | 2.7.1.48 | 1598_._306_._peg_._1742 | -
(S)-Dihydroorotate amidohydrolase | H2O + S-Dihydroorotate ⇌ H+ + N-Carbamoyl-L-aspartate | cytosol | 3.5.2.3 | 1598_._306_._peg_._359 | -
GTP:cytidine 5'-phosphotransferase | GTP + Cytidine ⇌ GDP + CMP + H+ | cytosol | 2.7.1.-, 2.7.1.48 | 1598_._306_._peg_._485 | -
5-Methylcytosine aminohydrolase | H2O + H+ + 5-Methylcytosine → NH3 + Thymine | cytosol | 3.5.4.1 | 1598_._306_._peg_._620 | -
hydrogen-carbonate:L-glutamine amido-ligase (ADP-forming, carbamate-phosphorylating) | H2O + 2 ATP + L-Glutamine + H2CO3 → 2 ADP + Phosphate + L-Glutamate + 2 H+ + Carbamoylphosphate | cytosol | 6.3.5.5 | (1598_._306_._peg_._143 or 1598_._306_._peg_._1797) and (1598_._306_._peg_._144 or 1598_._306_._peg_._1796) | -
Carbamoyl-phosphate:L-aspartate carbamoyltransferase | L-Aspartate + Carbamoylphosphate → Phosphate + H+ + N-Carbamoyl-L-aspartate | cytosol | 2.1.3.2 | 1598_._306_._peg_._360 | -
ATP:cytidine 5'-phosphotransferase | ATP + Cytidine ⇌ ADP + CMP + H+ | cytosol | 2.7.1.-, 2.7.1.213, 2.7.1.48 | 1598_._306_._peg_._485 | -
Deoxycytidine aminohydrolase | H2O + H+ + Deoxycytidine → NH3 + Deoxyuridine | cytosol | 3.5.4.14, 3.5.4.5 | 1598_._306_._peg_._450 | -
deoxyuridine:orthophosphate 2-deoxy-D-ribosyltransferase | Phosphate + Deoxyuridine ⇌ Uracil + deoxyribose-1-phosphate | cytosol | 2.4.2.1, 2.4.2.23, 2.4.2.3 | 1598_._306_._peg_._886 or 1598_._306_._peg_._885 | -
uracil hydro-lyase (adding D-ribose 5-phosphate;pseudouridine-5'-phosphate-forming) | Uracil + ribose-5-phosphate → H2O + Pseudouridine 5'-phosphate | cytosol | 3.2.-.-, 4.2.1.70 | 1598_._306_._peg_._1737 and 1598_._306_._peg_._1795 | -
UMP:diphosphate phospho-alpha-D-ribosyltransferase | Uracil + PRPP → PPi + H+ + UMP | cytosol | 2.4.2.9 | 1598_._306_._peg_._130 and 1598_._306_._peg_._1872 | -
Uridine:phosphate alpha-D-ribosyltransferase | Phosphate + Uridine ⇌ Uracil + Ribose 1-phosphate | cytosol | 2.4.2.2, 2.4.2.3 | 1598_._306_._peg_._885 | -
Cytidine:orthophosphate alpha-D-ribosyltransferase | Phosphate + Cytidine ⇌ Cytosine + Ribose 1-phosphate | cytosol | 2.4.2.2 | 1598_._306_._peg_._885 | -
Cytosine aminohydrolase | H2O + H+ + Cytosine → NH3 + Uracil | cytosol | 3.5.4.1 | 1598_._306_._peg_._620 | -
Cytidine aminohydrolase | H2O + H+ + Cytidine → NH3 + Uridine | cytosol | 3.5.4.5 | 1598_._306_._peg_._450 | -
ATP:UDP phosphotransferase | ATP + UDP ⇌ ADP + UTP | cytosol | 2.7.4.6 | 1598_._306_._peg_._210 | -
UTP:L-glutamine amido-ligase (ADP-forming) | H2O + ATP + L-Glutamine + UTP → ADP + Phosphate + L-Glutamate + CTP + 2 H+ | cytosol | 6.3.4.2 | 1598_._306_._peg_._241 or (1598_._306_._peg_._1711 or 1598_._306_._peg_._1712) | -
UTP:cytidine 5'-phosphotransferase | UTP + Cytidine ⇌ UDP + CMP + H+ | cytosol | 2.7.1.48 | 1598_._306_._peg_._485 | -

Subsystem: Pyrimidine metabolism